One subsystem of GCA_023347275.1 (dienerlab/2026_strain_course), a genome-scale metabolic model of an organism or community that the file does not name: 11 reactions and 8 genes.

1. hydrogen-carbonate:L-glutamine amido-ligase (ADP-forming, carbamate-phosphorylating), EC 6.3.5.5
   H2O + 2 ATP + L-Glutamine + H2CO3 => Phosphate + 2 H+ + 2 ADP + L-Glutamate + Carbamoylphosphate  (cytosol)
   Genes: CP094468_1_381 and CP094468_1_382
   KEGG R00575; MetaNetX MNXR96485

2. Carbamoyl-phosphate:L-aspartate carbamoyltransferase, EC 2.1.3.2
   Carbamoylphosphate + L-Aspartate <=> Phosphate + H+ + N-Carbamoyl-L-aspartate  (cytosol)
   Genes: CP094468_1_1403 or CP094468_1_2015
   KEGG R01397; MetaNetX MNXR96080

3. (S)-Dihydroorotate amidohydrolase, EC 3.5.2.3
   H2O + S-Dihydroorotate <=> H+ + N-Carbamoyl-L-aspartate  (cytosol)
   Genes: CP094468_1_376
   KEGG R01993; MetaNetX MNXR97428

4. rxn07456, EC 6.3.5.5
   2 ATP + NH3 + H2CO3 => Phosphate + 2 H+ + 2 ADP + Carbamoylphosphate  (cytosol)
   Genes: CP094468_1_381 and CP094468_1_382
   KEGG R07641; MetaNetX MNXR96486

5. (S)-dihydroorotate:quinone oxidoreductase, EC 1.3.98.1
   S-Dihydroorotate + Ubiquinone-8 => Orotate + Ubiquinol-8  (cytosol)

6. Orotidine-5'-phosphate:diphosphate phospho-alpha-D-ribosyl-transferase, EC 2.4.2.10
   PRPP + Orotate => PPi + H+ + Orotidylic acid  (cytosol)
   Genes: CP094468_1_380
   KEGG R01870; MetaNetX MNXR102231

7. orotidine-5'-phosphate carboxy-lyase (UMP-forming), EC 4.1.1.23
   H+ + Orotidylic acid => CO2 + UMP  (cytosol)
   Genes: CP094468_1_377
   KEGG R00965; MetaNetX MNXR102190

8. dihydroorotic acid (menaquinone-8), EC 1.3.98.1
   S-Dihydroorotate + Menaquinone 8 => Orotate + Menaquinol 8  (cytosol)
   Genes: CP094468_1_379

9. 5-fluorouridine monophosphate:diphosphate phospho-alpha-D-ribosyl-transferase, EC 2.4.2.10
   PRPP + 5-FU => PPi + 5-Fluorouridine monophosphate  (cytosol)
   Genes: CP094468_1_380
   KEGG R08231; MetaNetX MNXR95071

10. Fumarate dependent DHORD, EC 1.3.98.1
   Fumarate + S-Dihydroorotate => Orotate + Succinate  (cytosol)
   Genes: CP094468_1_379
   KEGG R01867; MetaNetX MNXR97425

11. Dihydroorotate dehydrogenase, EC 1.3.98.1
   O2 + S-Dihydroorotate => H2O2 + Orotate  (cytosol)
   Genes: CP094468_1_379

Subsystem: UMP biosynthesis II